Cardiolipin Biosynthesis CL(a-13:0/i-14:0/i-12:0/i-21:0)[rac] (PW398172)

Organism: Homo sapiens
Category: Metabolic

Reactions among these elements
1. Dihydroxyacetone phosphate + NADH => Glycerol 3-phosphate + NAD; catalyst: Glycerol-3-phosphate dehydrogenase [NAD(+)], cytoplasmic (GPD1)
2. Anteisotridecanoyl-CoA + Glycerol 3-phosphate => Coenzyme A + LysoPA(a-13:0/0:0); catalyst: Glycerol-3-phosphate acyltransferase (GPAM)
3. LysoPA(a-13:0/0:0) + Isotetradecanoyl-CoA => PA(a-13:0/i-14:0) + Coenzyme A; catalyst: 1-Acyl-sn-glycerol-3-phosphate acyltransferase epsilon (AGPAT5)
4. Cytidine triphosphate + PA(a-13:0/i-14:0) => Pyrophosphate + CDP-DG(a-13:0/i-14:0); catalyst: Phosphatidate cytidylyltransferase 2 (CDS2)
5. CDP-DG(a-13:0/i-14:0) + Glycerol 3-phosphate => PGP(a-13:0/i-14:0) + Cytidine monophosphate; catalyst: CDP-diacylglycerol--glycerol-3-phosphate 3-phosphatidyltransferase, mitochondrial (PGS1)

Proteins
Glycerol-3-phosphate dehydrogenase [NAD(+)], cytoplasmic (GPD1, P21695); 1-Acyl-sn-glycerol-3-phosphate acyltransferase epsilon (AGPAT5, Q9NUQ2); Phosphatidate cytidylyltransferase 2 (CDS2, O95674); CDP-diacylglycerol--glycerol-3-phosphate 3-phosphatidyltransferase, mitochondrial (PGS1, Q32NB8); Phosphatidylglycerophosphatase and protein-tyrosine phosphatase 1 (PTPMT1, Q8WUK0); Cardiolipin synthase (CRLS1, Q9UJA2); Glycerol-3-phosphate acyltransferase

Genes in the diagram
GPAM

Metabolites
Anteisotridecanoyl-CoA; CDP-DG(a-13:0/i-14:0); CDP-DG(i-12:0/i-21:0); Coenzyme A; Cytidine monophosphate; Cytidine triphosphate; Dihydroxyacetone phosphate; Glycerol 3-phosphate; Hydrogen Ion; Isotetradecanoyl-CoA; LysoPA(a-13:0/0:0); NAD; NADH; PA(a-13:0/i-14:0); PG(16:0/16:0); PGP(a-13:0/i-14:0); Phosphate; Pyrophosphate; Water

Summary
Cardiolipin (CL) is an important component of the inner mitochondrial membrane where it constitutes about 20% of the total lipid composition. It is essential for the optimal function of numerous enzymes that are involved in mitochondrial energy metabolism (Wikipedia). Cardiolipin biosynthesis occurs mainly in the mitochondria, but there also exists an alternative synthesis route for CDP-diacylglycerol that takes place in the endoplasmic reticulum. This second route may supplement this pathway. All membrane-localized enzymes are coloured dark green in the image. First, dihydroxyacetone phosphate (or glycerone phosphate) from glycolysis is used by the cytosolic enzyme glycerol-3-phosphate dehydrogenase [NAD(+)] to synthesize sn-glycerol 3-phosphate. Second, the mitochondrial outer membrane enzyme glycerol-3-phosphate acyltransferase esterifies an acyl-group to the sn-1 position of sn-glycerol 3-phosphate to form 1-acyl-sn-glycerol 3-phosphate (lysophosphatidic acid or LPA). Third, the enzyme 1-acyl-sn-glycerol-3-phosphate acyltransferase converts LPA into phosphatidic acid (PA or 1,2-diacyl-sn-glycerol 3-phosphate) by esterifying an acyl-group to the sn-2 position of the glycerol backbone. PA is then transferred to the inner mitochondrial membrane to continue cardiolipin synthesis. Fourth, magnesium-dependent phosphatidate cytidylyltransferase catalyzes the conversion of PA into CDP-diacylglycerol. Fifth, CDP-diacylglycerol--glycerol-3-phosphate 3-phosphatidyltransferase synthesizes phosphatidylglycerophosphate (PGP). Sixth, phosphatidylglycerophosphatase and protein-tyrosine phosphatase dephosphorylates PGP to form phosphatidylglycerol (PG). Last, cardiolipin synthase catalyzes the synthesis of cardiolipin by transferring a phosphatidyl group from a second CDP-diacylglycerol to PG. It requires a divalent metal cation cofactor.

References
PMID 16678169, PMID 21173190, PMID 22409430, PMID 16460752